One subsystem of Path2Models BMID000000141150, a genome-scale metabolic model of Candidatus Nitrospira defluvii: 5 reactions and 6 genes.
The model assigns no subsystems; reactions are grouped by the KEGG pathway of their KEGG reaction, so a group may be only a fragment of its pathway. Arrows are two-way because the pipeline did not curate directions.

1. 4-aminobutanal:NAD+ 1-oxidoreductase, EC 1.2.1.-, 1.2.1.19, 1.2.1.3
   H2O + 4-ammoniobutanal + NAD(+) <=> 2 H(+) + NADH(2-) + 4-aminobutanoate  (intracellular)
   Genes: NIDE4062

2. 3-aminopropanal:NAD+ oxidoreductase, EC 1.2.1.-, 1.2.1.19, 1.2.1.3, 1.2.1.5, 1.2.1.8
   H2O + 3-ammoniopropanal + NAD(+) <=> 2 H(+) + NADH(2-) + beta-alanine zwitterion  (intracellular)
   Genes: NIDE4062

3. (R)-Pantoate:beta-alanine ligase (AMP-forming), EC 6.3.2.1
   H(+) + diphosphate(3-) + AMP + (R)-pantothenate <=> beta-alanine zwitterion + ATP + (R)-pantoate  (intracellular)
   Genes: NIDE0501 or MetaCyc_GI4U_497_MONOMER

4. L-aspartate 1-carboxy-lyase (beta-alanine-forming), EC 4.1.1.11, 4.1.1.15
   H(+) + L-aspartate(1-) <=> CO(2) + beta-alanine zwitterion  (intracellular)
   Genes: NIDE2919 or MetaCyc_GI4U_2867_MONOMER

5. 3-Hydroxypropionyl-CoA hydro-lyase, EC 4.2.1.116, 4.2.1.17
   H2O + acryloyl-CoA(4-) <=> 3-hydroxypropanoyl-CoA(4-)  (intracellular)
   Genes: NIDE3103

Genes: NIDE4062, NIDE3103, NIDE0501, MetaCyc_GI4U_497_MONOMER, NIDE2919, MetaCyc_GI4U_2867_MONOMER

Subsystem: beta-Alanine metabolism